model.sbml (mishakula-group/BioEMMA_article): Terpenoid backbone biosynthesis
Organism: an organism or community that the file does not name
11 reactions and 11 genes.
The model file names no subsystems; reactions are grouped by the subsystem or pathway that their identifiers have in BiGG, VMH, KEGG or MetaCyc, so a group may be only a fragment of its pathway.

1. 1-Deoxy-D-xylulose-5-phosphate isomeroreductase (rxn19646_c), EC 1.1.1.267
   NADP + 2-C-methyl-D-erythritol4-phosphate <-> NADPH + H+ + 1-deoxy-D-xylulose5-phosphate  (cytosol)
   Genes: eco:b0173

2. Cdp-Me Kinase (rxn27525_c), EC 2.7.1.148
   ATP + 4--cytidine5-diphospho-2-C-methyl-D-erythritol <-> ADP + H+ + 2-phospho-4--cytidine5-diphospho-2-C-methyl-D-erythritol  (cytosol)
   Genes: eco:b1208

3. 2-C-methyl-D-erythritol 2,4-cyclodiphosphate synthase (rxn28646_c), EC 4.6.1.12
   CMP + 2-C-methyl-D-erythritol2-4-cyclodiphosphate -> 2-phospho-4--cytidine5-diphospho-2-C-methyl-D-erythritol  (cytosol)
   Genes: eco:b2746

4. (E)-4-hydroxy-3-methylbut-2-en-1-yl-diphosphate:oxidized ferredoxin (rxn32619_c), EC 1.17.7.1
   2 H+ + 2-C-methyl-D-erythritol2-4-cyclodiphosphate + 2 Reducedferredoxin <-> H2O + 1-Hydroxy-2-methyl-2-butenyl 4-diphosphate + 2 Oxidizedferredoxin  (cytosol)
   Genes: eco:b2515

5. (E)-4-hydroxy-3-methylbut-2-en-1-yl diphosphate reductase (rxn19956_c), EC 1.17.1.2
   NADPH + H+ + 1-Hydroxy-2-methyl-2-butenyl 4-diphosphate -> H2O + NADP + Isopentenyldiphosphate  (cytosol)
   Genes: eco:b0029 or sth:STH1670

6. (2E,6E)-Farnesyl-Diphosphate:Isopentenyl-Diphosphate Farnesyltranstransferase (Adding 5 Isopentenyl Units) (rxn09037_c), EC 2.5.1.90
   5 Isopentenyldiphosphate + Farnesyldiphosphate -> 5 PPi + 5 H+ + Farnesylfarnesylgeraniol  (cytosol)
   Genes: eco:b3187

7. Isopentenylpyrophosphate Isomerase (rxn19936_c), EC 5.3.3.2
   Isopentenyldiphosphate <-> DMAPP  (cytosol)
   Genes: fmr:Fuma_04616 or eco:b2889

8. (2E,6E)-farnesyl diphosphate synthetase (rxn38135_c), EC 2.5.1.1
   Isopentenyldiphosphate + DMAPP -> PPi + H+ + Geranyldiphosphate  (cytosol)
   Genes: eco:b0421

9. (2E,6E)-farnesyl diphosphate synthase (rxn38104_c), EC 2.5.1.10
   Isopentenyldiphosphate + Geranyldiphosphate -> PPi + H+ + Farnesyldiphosphate  (cytosol)
   Genes: eco:b0421

10. Di-Trans,Poly-Cis-Decaprenyl-Diphosphate:Isopentenyl-Diphosphate (rxn32376_c), EC 2.5.1.31
   7 Isopentenyldiphosphate + trans,trans,cis-Geranylgeranyl diphosphate -> 7 PPi + 7 H+ + Bactoprenyl diphosphate  (cytosol)
   Genes: esl:O3K_20700

11. (E)-4-hydroxy-3-methylbut-2-en-1-yl diphosphate reductase (rxn26481_c), EC 1.17.1.2
   NADH + H+ + 1-Hydroxy-2-methyl-2-butenyl 4-diphosphate -> H2O + NAD + DMAPP  (cytosol)
   Genes: eco:b0029 or sth:STH1670